model_Tgondii_diamond (BioSystemsUM/merlinv4_paper): Butanoate metabolism
Organism: Toxoplasma gondii ME49
7 reactions and 10 genes.

1. Glutaconyl-1-CoA <=> Crotonoyl-CoA + CO2, EC 1.3.8.6, 7.2.4.5
   Glutaconyl-1-CoA <-> Crotonoyl-CoA + CO2  (inside)
   Genes: TGME49_231900
   KEGG R03028

2. (S)-3-Hydroxybutanoyl-CoA <=> Crotonoyl-CoA + H2O, EC 4.2.1.17
   (S)-3-Hydroxybutanoyl-CoA <-> H2O + Crotonoyl-CoA  (inside)
   Genes: TGME49_242390 or TGME49_317705
   KEGG R03026

3. Butanoyl-CoA + FAD <=> FADH2 + Crotonoyl-CoA, EC 1.3.8.1, 1.3.8.7, 1.3.3.6
   Butanoyl-CoA + FAD <-> Crotonoyl-CoA + FADH2  (inside)
   Genes: TGME49_247500 or TGME49_315480
   KEGG R01175

4. (S)-3-Hydroxybutanoyl-CoA + NADP+ <=> Acetoacetyl-CoA + NADPH + H+, EC 1.1.1.157
   NADP+ + (S)-3-Hydroxybutanoyl-CoA <-> H+ + Acetoacetyl-CoA + NADPH  (inside)
   Genes: TGME49_232090
   KEGG R01976

5. ATP + Acetoacetate + CoA <=> AMP + Diphosphate + Acetoacetyl-CoA, EC 6.2.1.16
   Acetoacetate + ATP + CoA <-> Diphosphate + AMP + Acetoacetyl-CoA  (inside)
   Genes: TGME49_219230
   KEGG R01357

6. 2 Acetyl-CoA <=> CoA + Acetoacetyl-CoA, EC 2.3.1.9, 2.3.1.16
   2 Acetyl-CoA <-> Acetoacetyl-CoA + CoA  (inside)
   Genes: TGME49_273740 or TGME49_301120
   KEGG R00238

7. (S)-3-Hydroxy-3-methylglutaryl-CoA <=> Acetyl-CoA + Acetoacetate, EC 4.1.3.4
   (S)-3-Hydroxy-3-methylglutaryl-CoA <-> Acetoacetate + Acetyl-CoA  (inside)
   Genes: TGME49_204460
   KEGG R01360

Genes: TGME49_219230, TGME49_231900, TGME49_232090, TGME49_242390, TGME49_317705, TGME49_273740, TGME49_301120, TGME49_247500, TGME49_315480, TGME49_204460